One subsystem of Lactobacillus crispatus 2029 (Tjmoutinho/Lactobacillus), a genome-scale metabolic model of Lactobacillus crispatus 2029: 6 reactions and 10 genes.
The model file names no subsystems; reactions are grouped by the subsystem or pathway that their identifiers have in BiGG, VMH, KEGG or MetaCyc, so a group may be only a fragment of its pathway.

- Pyruvate + D-methylmalonyl-CoA ⇌ Oxaloacetate + Propionyl-CoA in the cytosol. (S)-2-Methyl-3-oxopropanoyl-CoA:pyruvate carboxyltransferase (EC 2.1.3.1), encoded by 1381118_._3_._peg_._2522.
- Pyruvate + Malonyl-CoA ⇌ Acetyl-CoA + Oxaloacetate in the cytosol. Malonyl-CoA:pyruvate carboxytransferase (EC 2.1.3.1), encoded by 1381118_._3_._peg_._2522.
- Phosphate + Propionyl-CoA ⇌ CoA + Propionyl phosphate in the cytosol. propanoyl-CoA:phosphate propanoyltransferase (EC 2.3.1.-, 2.3.1.222, 2.3.1.8), encoded by 1381118_._3_._peg_._2195.
- ATP + Propionate ⇌ ADP + Propionyl phosphate in the cytosol. ATP:propanoate phosphotransferase (EC 2.7.2.1, 2.7.2.15), encoded by 1381118_._3_._peg_._1054 or 1381118_._3_._peg_._2823 or 1381118_._3_._peg_._313 or 1381118_._3_._peg_._375.
- NADP + CoA + 3-Oxopropanoate ⇌ NADPH + H+ + Malonyl-CoA in the cytosol. 3-oxopropanoate:NADP+ oxidoreductase (CoA-malonylating) (EC 1.2.1.-, 1.2.1.18, 1.2.1.75), encoded by 1381118_._3_._peg_._1708.
- NAD + 2-Hydroxybutyrate ⇌ NADH + H+ + 2-Oxobutyrate in the cytosol. 2-Hydroxybutyrate:NAD+ oxidoreductase (EC 1.1.1.27), encoded by 1381118_._3_._peg_._1411 or 1381118_._3_._peg_._1490 or 1381118_._3_._peg_._507.

Subsystem: Propanoate metabolism